Glutathione metabolism in Corynebacterium diphtheriae (strain PW8)
Subsystem of Path2Models BMID000000141292, a genome-scale metabolic model of Corynebacterium diphtheriae (strain PW8). It holds 8 reactions and 11 genes.
The model assigns no subsystems; reactions are grouped by the KEGG pathway of their KEGG reaction, so a group may be only a fragment of its pathway. Arrows are two-way because the pipeline did not curate directions.

- CO(2) + D-ribulose 5-phosphate(2-) + NADPH ⇌ 6-phosphonatooxy-D-gluconate + NADP(+) in the intracellular. 6-phospho-D-gluconate:NADP+ 2-oxidoreductase (decarboxylating) (EC 1.1.1.-, 1.1.1.44), encoded by CDPW8_1191 or MetaCyc_GHZP_1214_MONOMER.
- H(+) + 6-O-phosphono-D-glucono-1,5-lactone + NADPH ⇌ NADP(+) + beta-D-glucose 6-phosphate(2-) in the intracellular. D-glucose-6-phosphate:NADP+ 1-oxidoreductase (EC 1.1.1.49), encoded by CDPW8_1282 or MetaCyc_GHZP_1306_MONOMER.
- CO(2) + 2-oxoglutarate + NADPH ⇌ NADP(+) + isocitrate(3-) in the intracellular. Isocitrate:NADP+ oxidoreductase (decarboxylating) (EC 1.1.1.42), encoded by CDPW8_0631.
- H(+) + glutathione disulfide(2-) + NADPH ⇌ NADP(+) + 2 glutathione in the intracellular. glutathione:NADP+ oxidoreductase (EC 1.6.4.2, 1.8.1.7), encoded by CDPW8_1484 or MetaCyc_GHZP_1513_MONOMER.
- hydrogen peroxide + 2 glutathione ⇌ glutathione disulfide(2-) + 2 H2O in the intracellular. glutathione:hydrogen-peroxide oxidoreductase (EC 1.11.1.9), encoded by CDPW8_1895 or MetaCyc_GHZP_1941_MONOMER.
- lipid + glutathione disulfide(2-) + 2 H2O ⇌ alkyl hydroperoxide + 2 glutathione in the intracellular. glutathione:lipid-hydroperoxide oxidoreductase (EC 1.11.1.12), encoded by MetaCyc_GHZP_1941_MONOMER.
- H2O + R-S-Cysteinylglycine ⇌ S-alkyl-L-cysteine + glycine in the intracellular. R04951 (EC 3.4.11.1, 3.4.11.2, 3.4.11.23, 3.4.13.-), encoded by CDPW8_1791 or CDPW8_1626.
- H2O + L-cysteinylglycine ⇌ glycine + L-cysteine zwitterion in the intracellular. L-cysteinylglycine dipeptidase (EC 3.4.11.1, 3.4.11.2, 3.4.11.23, 3.4.13.-, 3.4.13.18, 3.4.13.3), encoded by CDPW8_1791 or CDPW8_1626.